One subsystem of B3R18 (sirno/niche_expansion_data), a genome-scale metabolic model of an organism or community that the file does not name: 14 reactions and 14 genes.
The model file names no subsystems; reactions are grouped by the subsystem or pathway that their identifiers have in BiGG, VMH, KEGG or MetaCyc, so a group may be only a fragment of its pathway.

- Allantoate + H2O <-> (-)-Ureidoglycolate + Urea in the cytosol. Allantoate amidinohydrolase  reversible (EC 3.5.3.4), encoded by SEED_fig_6666666_289155_peg_3839.
- ATP + Alpha-D-Ribose 5-phosphate <-> AMP + H+ + 5-Phospho-alpha-D-ribose 1-diphosphate in the cytosol. Phosphoribosylpyrophosphate synthetase (EC 2.7.6.1), encoded by SEED_fig_6666666_289155_peg_1348.
- ATP + 5-Phospho-alpha-D-ribose 1-diphosphate -> Diphosphate + 1-(5-Phosphoribosyl)-ATP in the cytosol. ATP phosphoribosyltransferase (EC 2.4.2.17), encoded by SEED_fig_6666666_289155_peg_1718.
- H2O + 1-(5-Phosphoribosyl)-ATP -> H+ + Diphosphate + 1-(5-Phosphoribosyl)-AMP in the cytosol. Phosphoribosyl-ATP pyrophosphatase (EC 3.6.1.31), encoded by SEED_fig_6666666_289155_peg_1720 or SEED_fig_6666666_289155_peg_1727.
- H2O + 1-(5-Phosphoribosyl)-AMP -> 1-(5-Phosphoribosyl)-5-[(5-phosphoribosylamino)methylideneamino]imidazole-4-carboxamide in the cytosol. Phosphoribosyl-AMP cyclohydrolase (EC 3.5.4.19), encoded by SEED_fig_6666666_289155_peg_1720 or SEED_fig_6666666_289155_peg_1727.
- 1-(5-Phosphoribosyl)-5-[(5-phosphoribosylamino)methylideneamino]imidazole-4-carboxamide <-> 5-[(5-phospho-1-deoxyribulos-1-ylamino)methylideneamino]-1-(5-phosphoribosyl)imidazole-4-carboxamide in the cytosol. 1-(5-phosphoribosyl)-5-[(5-phosphoribosylamino)methylideneamino)imidazole-4-carboxamide isomerase (EC 5.3.1.16), encoded by SEED_fig_6666666_289155_peg_1724.
- L-Glutamine + 5-[(5-phospho-1-deoxyribulos-1-ylamino)methylideneamino]-1-(5-phosphoribosyl)imidazole-4-carboxamide -> 5-Amino-1-(5-Phospho-D-ribosyl)imidazole-4-carboxamide + D-erythro-1-(Imidazol-4-yl)glycerol 3-phosphate + L-Glutamate + H+ in the cytosol. Imidazole-glycerol-3-phosphate synthase (EC 4.1.3.-), encoded by SEED_fig_6666666_289155_peg_1723 or SEED_fig_6666666_289155_peg_1725.
- D-erythro-1-(Imidazol-4-yl)glycerol 3-phosphate -> H2O + 3-(Imidazol-4-yl)-2-oxopropyl phosphate in the cytosol. Imidazoleglycerol-phosphate dehydratase (EC 4.2.1.19), encoded by SEED_fig_6666666_289155_peg_1722.
- L-Glutamate + 3-(Imidazol-4-yl)-2-oxopropyl phosphate -> 2-Oxoglutarate + L-Histidinol phosphate in the cytosol. Histidinol-phosphate transaminase (EC 2.6.1.9), encoded by SEED_fig_6666666_289155_peg_1721 or SEED_fig_6666666_289155_peg_3876.
- H2O + L-Histidinol phosphate -> L-Histidinol + Phosphate in the cytosol. Histidinol-phosphatase (EC 3.1.3.15), encoded by SEED_fig_6666666_289155_peg_1722.
- H2O + L-Histidinol + 2 NAD+ -> 3 H+ + L-Histidine + 2 NADH in the cytosol. Histidinol dehydrogenase (EC 1.1.1.23), encoded by SEED_fig_6666666_289155_peg_1720.
- L-Histidine -> Ammonium + Urocanate in the cytosol. Histidase r (EC 4.3.1.3), encoded by SEED_fig_6666666_289155_peg_556.
- H2O + Urocanate -> 4-Imidazolone-5-propanoate in the cytosol. Urocanase (EC 4.2.1.49), no gene assigned.
- H2O + 4-Imidazolone-5-propanoate -> H+ + N-Formimidoyl-L-glutamate in the cytosol. Imidazolonepropionase (EC 3.5.2.7), encoded by SEED_fig_6666666_289155_peg_2208 or SEED_fig_6666666_289155_peg_2872.

Genes: SEED_fig_6666666_289155_peg_3839, SEED_fig_6666666_289155_peg_1718, SEED_fig_6666666_289155_peg_556, SEED_fig_6666666_289155_peg_1720, SEED_fig_6666666_289155_peg_1722, SEED_fig_6666666_289155_peg_1721, SEED_fig_6666666_289155_peg_3876, SEED_fig_6666666_289155_peg_1723, SEED_fig_6666666_289155_peg_1725, SEED_fig_6666666_289155_peg_2208, SEED_fig_6666666_289155_peg_2872, SEED_fig_6666666_289155_peg_1727, SEED_fig_6666666_289155_peg_1724, SEED_fig_6666666_289155_peg_1348

Subsystem: Histidine metabolism